model (nauvalrajwaa/GSMM_builder): Folate Metabolism
Organism: Escherichia coli str. K-12 substr. MG1655
8 reactions and 10 genes.
The model file names no subsystems; reactions are grouped by the subsystem or pathway that their identifiers have in BiGG, VMH, KEGG or MetaCyc, so a group may be only a fragment of its pathway.

1. Glycolaldehyde dehydrogenase (GCALDD), EC 1.2.1.21
   Glycolaldehyde + H2O + NAD+ → Glycolate + 2 H+ + NADH  (cytosol)
   Genes: aldA [b1415]

2. Aminomethyltransferase (FOMETRi), EC 2.1.2.10
   5-Formyltetrahydrofolate + H+ → H2O + 5,10-Methenyltetrahydrofolate  (cytosol)
   Genes: fau [b2912]

3. Methenyltetrahydrofolate cyclohydrolase (MTHFC), EC 1.5.1.15, 3.5.4.9
   H2O + 5,10-Methenyltetrahydrofolate ⇌ 10-Formyltetrahydrofolate + H+  (cytosol)
   Genes: folD [b0529]

4. Formyltetrahydrofolate deformylase (FTHFD), EC 3.5.1.10
   10-Formyltetrahydrofolate + H2O → Formate + H+ + 5,6,7,8-Tetrahydrofolate  (cytosol)
   Genes: purU [b1232]

5. Glycine Cleavage System (GLYCL), EC 1.4.4.2, 1.8.1.4, 2.1.2.10
   Glycine + NAD+ + 5,6,7,8-Tetrahydrofolate → CO2 + 5,10-Methylenetetrahydrofolate + NADH + Ammonium  (cytosol)
   Genes: lpd [b0116] or (lpd [b0116] and gcvP [b2903]) or (lpd [b0116] and gcvP [b2903] and gcvH [b2904] and gcvT [b2905])

6. Methylenetetrahydrofolate dehydrogenase (NADP) (MTHFD), EC 1.5.1.5
   5,10-Methylenetetrahydrofolate + NADP+ ⇌ 5,10-Methenyltetrahydrofolate + NADPH  (cytosol)
   Genes: folD [b0529]

7. Tetrahydrofolate aminomethyltransferase (THFAT), EC 2.1.2.10
   H2O + 5,10-Methenyltetrahydrofolate → 5-Formyltetrahydrofolate + H+  (cytosol)
   Genes: glyA [b2551]

8. 5,10-methylenetetrahydrofolate reductase (NADH) (MTHFR2), EC 1.5.1.20
   2 H+ + 5,10-Methylenetetrahydrofolate + NADH → 5-Methyltetrahydrofolate + NAD+  (cytosol)
   Genes: metF [b3941]

Genes: fau, purU, aldA, lpd, gcvP, gcvH, gcvT, folD, metF, glyA